SRR22360836_bin.1 (ParkinsonLab/Chicken_microbiome): limonene degradation IV (anaerobic)
Organism: an organism or community that the file does not name
25 reactions and 1 gene.

reaction | equation | compartment | EC | gene rule | PMID
rxn00196_c0: 2,5-dioxopentanoate:NADP+ 5-oxidoreductase | H2O + NADP + 2,5-Dioxopentanoate <=> 2 H+ + NADPH + 2-Oxoglutarate | cytosol | 1.2.1.3, 1.1.1.70 | k141_74828_178_1437 | -
rxn00506_c0: Acetaldehyde:NAD+ oxidoreductase | H2O + NAD + Acetaldehyde => 2 H+ + Acetate + NADH | cytosol | 1.2.1.3, 1.1.1.70 | k141_74828_178_1437 | -
rxn00653_c0: 3-aminopropanal:NAD+ oxidoreductase | 2 H+ + NADH + beta-Alanine <=> H2O + NAD + 3-Aminopropanal | cytosol | 1.2.1.3, 1.1.1.70 | k141_74828_178_1437 | -
rxn01286_c0: D-Glyceraldehyde:NAD+ oxidoreductase | H2O + NAD + D-Glyceraldehyde => 2 H+ + NADH + Glycerate | cytosol | 1.2.1.3, 1.1.1.70 | k141_74828_178_1437 | -
rxn01459_c0: 4-Aminobutyraldehyde:NAD+ oxidoreductase | H2O + NADP + 4-Aminobutanal => 2 H+ + NADPH + GABA | cytosol | 1.2.1.3, 1.1.1.70 | k141_74828_178_1437 | -
rxn01851_c0: 4-aminobutanal:NAD+ 1-oxidoreductase | H2O + NAD + 4-Aminobutanal => 2 H+ + NADH + GABA | cytosol | 1.2.1.3, 1.1.1.70 | k141_74828_178_1437 | -
rxn01937_c0: Indole-3-acetaldehyde:NAD+ oxidoreductase | H2O + NAD + Indoleacetaldehyde <=> 2 H+ + NADH + Indoleacetate | cytosol | 1.2.1.3, 1.1.1.70 | k141_74828_178_1437 | -
rxn02106_c0: 2-Propyn-1-al:NAD+ oxidoreductase | H2O + NAD + 2-Propyn-1-al <=> 2 H+ + NADH + Propynoate | cytosol | 1.2.1.3, 1.1.1.70 | k141_74828_178_1437 | -
rxn02122_c0: D-Glucuronolactone:NAD+ oxidoreductase | 2 H2O + NAD + Glucurone => 3 H+ + NADH + D-Glucarate | cytosol | 1.2.1.3, 1.1.1.70 | k141_74828_178_1437 | -
rxn02350_c0: 4-Trimethylammoniobutanal:NAD+ 1-oxidoreductase | H2O + NAD + 4-Trimethylammoniobutanal <=> 2 H+ + NADH + gamma-butyrobetaine | cytosol | 1.2.1.3, 1.1.1.70 | k141_74828_178_1437 | -
rxn02364_c0: 3,4-Dihydroxyphenylacetaldehyde:NAD+ oxidoreductase | H2O + NAD + Protocatechuatealdehyde <=> 2 H+ + NADH + Homoprotocatechuate | cytosol | 1.2.1.3, 1.1.1.70 | k141_74828_178_1437 | -
rxn02729_c0: (S)-Methylmalonate semialdehyde:NAD+ oxidoreductase | H2O + NAD + 3-Oxo-2-methylpropanoate <=> 2 H+ + NADH + Methylmalonate | cytosol | 1.2.1.3, 1.1.1.70 | k141_74828_178_1437 | -
rxn02853_c0: Imidazole acetaldehyde:NAD+ oxidoreductase | H2O + NAD + Imidazole acetaldehyde <=> 2 H+ + NADH + 4-Imidazoleacetate | cytosol | 1.2.1.3, 1.1.1.70 | k141_74828_178_1437 | -
rxn03106_c0: 3alpha,7alpha-Dihydroxy-5beta-cholestan-26-al:NAD+ oxidoreductase | H2O + NAD + 3alpha,7alpha-Dihydroxy-5beta-cholestan-26-al <=> 2 H+ + NADH + 3alpha,7alpha-Dihydroxy-5beta-cholestanate | cytosol | 1.2.1.3, 1.1.1.70 | k141_74828_178_1437 | -
rxn03335_c0: 3,4-Dihydroxymandelaldehyde:NAD+ oxidoreductase | H2O + NAD + 3,4-Dihydroxymandelaldehyde <=> 2 H+ + NADH + Dihydroxymandelic acid | cytosol | 1.2.1.3, 1.1.1.70 | k141_74828_178_1437 | -
rxn03343_c0: 3-Methoxy-4-hydroxyphenylglycolaldehyde:NAD+ oxidoreductase | H2O + NAD + 3-Methoxy-4-hydroxyphenylglycolaldehyde <=> 2 H+ + NADH + Vanillylmandelic acid | cytosol | 1.2.1.3, 1.1.1.70 | k141_74828_178_1437 | -
rxn03354_c0: 5-Hydroxyindoleacetaldehyde:NAD+ oxidoreductase | H2O + NAD + 5-Hydroxyindoleacetaldehyde <=> 2 H+ + NADH + 5-Hydroxyindoleacetate | cytosol | 1.2.1.3, 1.1.1.70 | k141_74828_178_1437 | -
rxn03423_c0: N4-Acetylaminobutanal:NAD+ oxidoreductase | H2O + NAD + N4-Acetylaminobutanal <=> 2 H+ + NADH + 4-Acetamidobutanoate | cytosol | 1.2.1.3, 1.1.1.70 | k141_74828_178_1437 | -
rxn03598_c0: Chloroacetaldehyde:NAD+ oxidoreductase | H2O + NAD + 2-Chloroethanal <=> 2 H+ + NADH + Chloroacetic acid | cytosol | 1.2.1.3, 1.1.1.70 | k141_74828_178_1437 | -
rxn04234_c0: Aldehyde:NAD+ oxidoreductase | H2O + NAD + Perillaldehyde <=> 2 H+ + NADH + Perillic acid | cytosol | 1.2.1.3, 1.1.1.70 | k141_74828_178_1437 | -
rxn09975_c0: 1-octanal dehydrogenase (NAD+) | H2O + NAD + octanal <=> 2 H+ + NADH + octanoate | cytosol | 1.2.1.3, 1.1.1.70 | k141_74828_178_1437 | -
rxn19124_c0: fatty aldehyde dehydrogenase | H2O + NAD + 1-Octanal <=> 2 H+ + NADH + octanoate | cytosol | 1.2.1.3, 1.1.1.70 | k141_74828_178_1437 | -
rxn31363_c0: aldehyde dehydrogenase, putative / antiquitin, putative | H2O + NADP + Acetaldehyde => 2 H+ + NADPH + Acetate | cytosol | 1.2.1.3, 1.1.1.70 | k141_74828_178_1437 | -
rxn33160_c0: 3-Butyn-1-al:NAD+ oxidoreductase | H2O + NAD + 3-Butyn-1-al <=> 2 H+ + NADH + 3-Butynoate | cytosol | 1.2.1.3, 1.1.1.70 | k141_74828_178_1437 | -
rxn38862_c0: ALDEHYDE DEHYDROGENASE | H2O + NAD + 2-Oxopropanal => 2 H+ + Pyruvate + NADH | cytosol | 1.2.1.3, 1.1.1.70 | k141_74828_178_1437 | -